Pathway: Efferocytosis - Pseudomonas aeruginosa M18
KEGG pathway paf04148
Organism: Pseudomonas aeruginosa M18 (Prokaryotes > Bacteria > other Gammaproteobacteria > Pseudomonas)
Derived from the reference map by orthology, which does not show that the pathway is active here.
Class: Cellular Processes > Transport and catabolism

## Genes
speC (PAM18_4610): ornithine decarboxylase [K01581; EC 4.1.1.17]
PAM18_4522: putative iron-sulfur protein [K00411; EC 7.1.1.8]
